Oxidative Phosphorylation in an organism or community that the file does not name
Subsystem of NP_bin_63_pep (JianfengLiu1/Biohydrogen_GEMs_iMeta), a genome-scale metabolic model of an organism or community that the file does not name. It holds 9 reactions and 5 genes.
The model file names no subsystems; reactions are grouped by the subsystem or pathway that their identifiers have in BiGG, VMH, KEGG or MetaCyc, so a group may be only a fragment of its pathway.

1. ATP synthase (four protons for one ATP) (periplasm), EC 3.6.3.14
   ADP [cytosol] + 4 H+ [periplasm] + Phosphate [cytosol] <-> ATP [cytosol] + H2O [cytosol] + 3 H+ [cytosol]

2. Calcium transport via ABC system, EC 3.6.3.8
   ATP [cytosol] + Calcium [extracellular space] + H2O [cytosol] -> ADP [cytosol] + Calcium [cytosol] + H+ [cytosol] + Phosphate [cytosol]
   Genes: NP_bin_63_GM001199

3. Hydrogenase (ubiquinone-8: 2 protons) (periplasm)
   Hydrogen [cytosol] + 2 H+ [cytosol] + Ubiquinone-8 [cytosol] -> 2 H+ [periplasm] + Ubiquinol-8 [cytosol]
   Genes: NP_bin_63_GM000785 and NP_bin_63_GM000815

4. L-Lactate dehydrogenase (ubiquinone), EC 1.1.2.3
   L-Lactate + Ubiquinone-8 -> Pyruvate + Ubiquinol-8  (cytosol)
   Genes: NP_bin_63_GM001444

5. L-Lactate dehydrogenase (menaquinone), EC 1.1.2.3
   L-Lactate + Menaquinone 8 -> Menaquinol 8 + Pyruvate  (cytosol)
   Genes: NP_bin_63_GM001444

6. NADH dehydrogenase (menaquinone-8 & 0 protons)
   H+ + Menaquinone 8 + NADH -> Menaquinol 8 + NAD+  (cytosol)
   Genes: NP_bin_63_GM000815

7. NADH dehydrogenase (demethylmenaquinone-8 & 0 protons)
   2-Demethylmenaquinone 8 + H+ + NADH -> 2-Demethylmenaquinol 8 + NAD+  (cytosol)
   Genes: NP_bin_63_GM000815

8. Quinol monooxygenase (Ubiquinol-8)
   2 O2 + Ubiquinol-8 -> 2 H+ + 2 Superoxide anion + Ubiquinone-8  (cytosol)

9. Thioredoxin reductase (NADPH), EC 1.6.4.5, 1.8.1.9
   H+ + NADPH + Oxidized thioredoxin -> NADP+ + Reduced thioredoxin  (cytosol)
   Genes: NP_bin_63_GM001782